One subsystem of m9-EX_glyc_e:5.0-deletion_Ar1_Ar2Context_Model (extrevaro/e-merlin), a genome-scale metabolic model of Escherichia coli str. K-12 substr. MG1655: 12 reactions and 12 genes.
The model file names no subsystems; reactions are grouped by the subsystem or pathway that their identifiers have in BiGG, VMH, KEGG or MetaCyc, so a group may be only a fragment of its pathway.

1. Aspartyl-tRNA synthetase, EC 6.1.1.12, 6.1.1.23
   L-Aspartate + ATP C10H12N5O13P3 + TRNA(Asp) => AMP C10H12N5O7P + L-Aspartyl-tRNA(Asp) + Diphosphate  (cytosol)
   Genes: aspS

2. Cysteinyl-tRNA synthetase, EC 6.1.1.15, 6.1.1.16
   L-Cysteine + ATP C10H12N5O13P3 + TRNA(Cys) => AMP C10H12N5O7P + L-Cysteinyl-tRNA(Cys) + Diphosphate  (cytosol)
   Genes: cysS

3. Glutaminyl-tRNA synthetase, EC 6.1.1.18
   ATP C10H12N5O13P3 + L-Glutamine + TRNA(Gln) => AMP C10H12N5O7P + L-Glutaminyl-tRNA(Gln) + Diphosphate  (cytosol)
   Genes: glnS

4. Isoleucyl-tRNA synthetase, EC 6.1.1.5
   ATP C10H12N5O13P3 + L-Isoleucine + TRNA(Ile) => AMP C10H12N5O7P + L-Isoleucyl-tRNA(Ile) + Diphosphate  (cytosol)
   Genes: ileS

5. Leucyl-tRNA synthetase, EC 6.1.1.4
   ATP C10H12N5O13P3 + L-Leucine + TRNA(Leu) => AMP C10H12N5O7P + L-Leucyl-tRNA(Leu) + Diphosphate  (cytosol)
   Genes: leuS

6. Methionyl-tRNA synthetase, EC 6.1.1.10
   ATP C10H12N5O13P3 + L-Methionine + TRNA(Met) => AMP C10H12N5O7P + L-Methionyl-tRNA (Met) + Diphosphate  (cytosol)
   Genes: metG

7. Methionyl-tRNA formyltransferase, EC 2.1.2.9
   10-Formyltetrahydrofolate + L-Methionyl-tRNA (Met) => N-Formylmethionyl-tRNA + H+ + 5,6,7,8-Tetrahydrofolate  (cytosol)
   Genes: fmt

8. Prolyl-tRNA synthetase, EC 6.1.1.15
   ATP C10H12N5O13P3 + L-Proline + TRNA(Pro) => AMP C10H12N5O7P + Diphosphate + L-Prolyl-tRNA(Pro)  (cytosol)
   Genes: proS

9. Selenocysteine synthase, EC 2.9.1.1
   Selenophosphate + L-Seryl-tRNA(Sec) => H+ + Phosphate + L-Selenocysteinyl-tRNA(Sec)  (cytosol)
   Genes: selA

10. Tryptophanyl-tRNA synthetase, EC 6.1.1.2
   ATP C10H12N5O13P3 + TRNA(Trp) + L-Tryptophan => AMP C10H12N5O7P + Diphosphate + L-Tryptophanyl-tRNA(Trp)  (cytosol)
   Genes: trpS

11. Tyrosyl-tRNA synthetase, EC 6.1.1.1
   ATP C10H12N5O13P3 + TRNA(Tyr) + L-Tyrosine => AMP C10H12N5O7P + Diphosphate + L-Tyrosyl-tRNA(Tyr)  (cytosol)
   Genes: tyrS

12. Valyl-tRNA synthetase, EC 6.1.1.9
   ATP C10H12N5O13P3 + L-Valine + TRNA(Val) => AMP C10H12N5O7P + Diphosphate + L-Valyl-tRNA(Val)  (cytosol)
   Genes: valS

Genes: aspS, cysS, fmt, glnS, ileS, leuS, metG, proS, selA, trpS, tyrS, valS

Subsystem: tRNA charging